One subsystem of SRR9221948.asm1 (Gibbons-Lab/2021_microbiome_course_data), a genome-scale metabolic model of an organism or community that the file does not name: 3 reactions and 5 genes.
The model file names no subsystems; reactions are grouped by the subsystem or pathway that their identifiers have in BiGG, VMH, KEGG or MetaCyc, so a group may be only a fragment of its pathway.

reaction | equation | compartment | EC | gene rule | PMID
2-dehydro-3-deoxy-phosphogluconate aldolase | 4 Hydroxy 2 oxoglutarate ⇌ Glyoxylate + Pyruvate | cytosol | 4.1.3.16, 4.1.3.42 | k141_157_11 and k141_173_78 | -
Glyoxylate oxidase | Glyoxylate + H2O + Nicotinamide adenine dinucleotide → 2 H+ + Nicotinamide adenine dinucleotide - reduced + Oxalate | cytosol | - | k141_70_11 | -
(3R)-3-Hydroxybutanoyl-CoA hydro-lyase | (R)-3-Hydroxybutyryl-CoA ⇌ Crotonoyl-CoA + H2O | cytosol | 4.2.1.55 | k141_169_10 or k141_54_50 | -

Genes: k141_157_11, k141_173_78, k141_70_11, k141_169_10, k141_54_50

Subsystem: Glyoxylate and dicarboxylate metabolism